KBase model GCF_000186345.1: Nicotinate and nicotinamide metabolism
Organism: Isosphaera pallida ATCC 43644
12 reactions and 13 genes.
The model file names no subsystems; reactions are grouped by the subsystem or pathway that their identifiers have in BiGG, VMH, KEGG or MetaCyc, so a group may be only a fragment of its pathway.

reaction | equation | compartment | EC | gene rule | PMID
N-Ribosylnicotinamide:orthophosphate ribosyltransferase | Phosphate + N-Ribosylnicotinamide <=> H+ + Nicotinamide + Ribose 1-phosphate | cytosol | 2.4.2.1 | ISOP_RS01480 and ISOP_RS07945 | -
Nicotinamide amidohydrolase | H2O + Nicotinamide => NH3 + Niacin | cytosol | 3.5.1.19, 3.5.1.4 | ISOP_RS12100 | -
Nicotinate D-ribonucleoside:orthophosphate ribosyltransferase | Phosphate + Nicotinate D-ribonucleoside <=> H+ + Niacin + Ribose 1-phosphate | cytosol | 2.4.2.1 | ISOP_RS07945 and ISOP_RS01480 | -
Nicotinate D-ribonucleotide:diphosphate phosphoribosyltransferase | PPi + Nicotinate ribonucleotide <=> PRPP + Niacin | cytosol | 2.4.2.11 | ISOP_RS07525 | -
Nicotinate-nucleotide:pyrophosphate phosphoribosyltransferase (carboxylating) | H+ + PRPP + Quinolinate => CO2 + PPi + Nicotinate ribonucleotide | cytosol | 2.4.2.19 | ISOP_RS14870 | -
ATP:nicotinamide-nucleotide adenylyltransferase | ATP + Nicotinate ribonucleotide <=> PPi + Deamido-NAD | cytosol | 2.7.7.1, 2.7.7.18 | ISOP_RS14400 | -
Deamido-NAD+:L-glutamine amido-ligase (AMP-forming) | H2O + ATP + L-Glutamine + Deamido-NAD => NAD + PPi + AMP + L-Glutamate + 2 H+ | cytosol | 6.3.5.1 | ISOP_RS07710 | -
deamido-NAD+:ammonia ligase (AMP-forming) | ATP + NH3 + Deamido-NAD => NAD + PPi + AMP + 2 H+ | cytosol | 6.3.1.5, 6.3.5.1 | ISOP_RS07710 | -
NADPH:NAD+ oxidoreductase (B-specific) | NAD + NADPH <=> NADH + NADP | cytosol | 1.6.1.1, 1.6.1.2, 1.6.1.3 | (ISOP_RS05975 and ISOP_RS05970) or ISOP_RS05980 | -
ATP:NAD+ 2'-phosphotransferase | ATP + NAD <=> NADP + ADP + H+ | cytosol | 2.7.1.23 | ISOP_RS09595 | -
L-aspartate:oxygen oxidoreductase | O2 + L-Aspartate => H2O2 + H+ + Iminoaspartate | cytosol | 1.4.3.16 | ISOP_RS16885 | -
glycerone phosphate:iminosuccinate alkyltransferase (cyclizing) | Glycerone-phosphate + Iminoaspartate => 2 H2O + Phosphate + Quinolinate | cytosol | 2.5.1.72 | ISOP_RS14505 | -

Genes: ISOP_RS14505, ISOP_RS07710, ISOP_RS14870, ISOP_RS12100, ISOP_RS14400, ISOP_RS01480, ISOP_RS07945, ISOP_RS05975, ISOP_RS05970, ISOP_RS05980, ISOP_RS07525, ISOP_RS09595, ISOP_RS16885